Metabolic pathways - Leptinotarsa decemlineata (Colorado potato beetle) (part 1 of 9)
KEGG pathway ldc01100
Organism: Leptinotarsa decemlineata (Colorado potato beetle) (Eukaryotes > Animals > Insects > Coleoptera)
Projected from a reference pathway through KEGG orthologs, so not all of it need apply to this organism.
Class: Pathway map

[Fatty acid biosynthesis, elongation (module M00083, complete in this genome)]
1. Acetyl-[acyl-carrier protein] + Malonyl-[acyl-carrier protein] <=> Acetoacetyl-[acp]. Acetyl-[acyl-carrier protein] + Malonyl-[acyl-carrier protein] <=> Acetoacetyl-[acp] + CO2 + Acyl-carrier protein (R04355, EC 2.3.1.179, 2.3.1.85). Catalysed by fatty acid synthase, animal type: 111502191, FASN1 (111502521), 111503529, 111508240, 111508890, 111517530; 3-oxoacyl-[acyl-carrier-protein] synthase II: 111502682.
2. Acetoacetyl-[acp] <=> (3R)-3-Hydroxybutanoyl-[acyl-carrier protein]. (3R)-3-Hydroxybutanoyl-[acyl-carrier protein] + NADP+ <=> Acetoacetyl-[acp] + NADPH + H+ (R04533, EC 2.3.1.85). Catalysed by fatty acid synthase, animal type: 111502191, FASN1, 111503529, 111508240, 111508890, 111517530.
3. (3R)-3-Hydroxybutanoyl-[acyl-carrier protein] <=> But-2-enoyl-[acyl-carrier protein]. (3R)-3-Hydroxybutanoyl-[acyl-carrier protein] <=> But-2-enoyl-[acyl-carrier protein] + H2O (R04428, EC 2.3.1.85). Catalysed by fatty acid synthase, animal type: 111502191, FASN1, 111503529, 111508240, 111508890, 111517530.
4. But-2-enoyl-[acyl-carrier protein] <=> Butyryl-[acp]. Butyryl-[acp] + NADP+ <=> But-2-enoyl-[acyl-carrier protein] + NADPH + H+ (R04430, EC 2.3.1.85, 1.3.1.-). Catalysed by fatty acid synthase, animal type: 111502191, FASN1, 111503529, 111508240, 111508890, 111517530; mitochondrial enoyl-[acyl-carrier protein] reductase / trans-2-enoyl-CoA reductase: 111511798, 111513097, 111513098.
5. Butyryl-[acp] + Malonyl-[acyl-carrier protein] <=> 3-Oxohexanoyl-[acp]. Butyryl-[acp] + Malonyl-[acyl-carrier protein] <=> 3-Oxohexanoyl-[acp] + CO2 + Acyl-carrier protein (R04952, EC 2.3.1.179, 2.3.1.85). Catalysed by fatty acid synthase, animal type: 111502191, FASN1, 111503529, 111508240, 111508890, 111517530; 3-oxoacyl-[acyl-carrier-protein] synthase II: 111502682.
6. 3-Oxohexanoyl-[acp] <=> (3R)-3-Hydroxyhexanoyl-[acyl-carrier protein]. (3R)-3-Hydroxyhexanoyl-[acyl-carrier protein] + NADP+ <=> 3-Oxohexanoyl-[acp] + NADPH + H+ (R04953, EC 2.3.1.85). Catalysed by fatty acid synthase, animal type: 111502191, FASN1, 111503529, 111508240, 111508890, 111517530.
7. (3R)-3-Hydroxyhexanoyl-[acyl-carrier protein] <=> trans-Hex-2-enoyl-[acp]. (3R)-3-Hydroxyhexanoyl-[acyl-carrier protein] <=> trans-Hex-2-enoyl-[acp] + H2O (R04954, EC 2.3.1.85). Catalysed by fatty acid synthase, animal type: 111502191, FASN1, 111503529, 111508240, 111508890, 111517530.
8. trans-Hex-2-enoyl-[acp] <=> Hexanoyl-[acp]. Hexanoyl-[acp] + NADP+ <=> trans-Hex-2-enoyl-[acp] + NADPH + H+ (R04956, EC 2.3.1.85, 1.3.1.-). Catalysed by fatty acid synthase, animal type: 111502191, FASN1, 111503529, 111508240, 111508890, 111517530; mitochondrial enoyl-[acyl-carrier protein] reductase / trans-2-enoyl-CoA reductase: 111511798, 111513097, 111513098.
9. Hexanoyl-[acp] + Malonyl-[acyl-carrier protein] <=> 3-Oxooctanoyl-[acp]. Hexanoyl-[acp] + Malonyl-[acyl-carrier protein] <=> 3-Oxooctanoyl-[acp] + CO2 + Acyl-carrier protein (R04957, EC 2.3.1.179, 2.3.1.85). Catalysed by fatty acid synthase, animal type: 111502191, FASN1, 111503529, 111508240, 111508890, 111517530; 3-oxoacyl-[acyl-carrier-protein] synthase II: 111502682.
10. 3-Oxooctanoyl-[acp] <=> (3R)-3-Hydroxyoctanoyl-[acyl-carrier protein]. (3R)-3-Hydroxyoctanoyl-[acyl-carrier protein] + NADP+ <=> 3-Oxooctanoyl-[acp] + NADPH + H+ (R04536, EC 2.3.1.85). Catalysed by fatty acid synthase, animal type: 111502191, FASN1, 111503529, 111508240, 111508890, 111517530.
11. (3R)-3-Hydroxyoctanoyl-[acyl-carrier protein] <=> trans-Oct-2-enoyl-[acp]. (3R)-3-Hydroxyoctanoyl-[acyl-carrier protein] <=> trans-Oct-2-enoyl-[acp] + H2O (R04537, EC 2.3.1.85). Catalysed by fatty acid synthase, animal type: 111502191, FASN1, 111503529, 111508240, 111508890, 111517530.
12. trans-Oct-2-enoyl-[acp] <=> Octanoyl-[acp]. Octanoyl-[acp] + NADP+ <=> trans-Oct-2-enoyl-[acp] + NADPH + H+ (R04959, EC 2.3.1.85, 1.3.1.-). Catalysed by fatty acid synthase, animal type: 111502191, FASN1, 111503529, 111508240, 111508890, 111517530; mitochondrial enoyl-[acyl-carrier protein] reductase / trans-2-enoyl-CoA reductase: 111511798, 111513097, 111513098.
13. Octanoyl-[acp] + Malonyl-[acyl-carrier protein] <=> 3-Oxodecanoyl-[acp]. Octanoyl-[acp] + Malonyl-[acyl-carrier protein] <=> 3-Oxodecanoyl-[acp] + CO2 + Acyl-carrier protein (R04960, EC 2.3.1.179, 2.3.1.85). Catalysed by fatty acid synthase, animal type: 111502191, FASN1, 111503529, 111508240, 111508890, 111517530; 3-oxoacyl-[acyl-carrier-protein] synthase II: 111502682.
14. 3-Oxodecanoyl-[acp] <=> (3R)-3-Hydroxydecanoyl-[acyl-carrier protein]. (3R)-3-Hydroxydecanoyl-[acyl-carrier protein] + NADP+ <=> 3-Oxodecanoyl-[acp] + NADPH (R04534, EC 2.3.1.85). Catalysed by fatty acid synthase, animal type: 111502191, FASN1, 111503529, 111508240, 111508890, 111517530.
15. (3R)-3-Hydroxydecanoyl-[acyl-carrier protein] <=> trans-Dec-2-enoyl-[acp]. (3R)-3-Hydroxydecanoyl-[acyl-carrier protein] <=> trans-Dec-2-enoyl-[acp] + H2O (R04535, EC 2.3.1.85). Catalysed by fatty acid synthase, animal type: 111502191, FASN1, 111503529, 111508240, 111508890, 111517530.
16. trans-Dec-2-enoyl-[acp] <=> Decanoyl-[acp]. Decanoyl-[acp] + NADP+ <=> trans-Dec-2-enoyl-[acp] + NADPH + H+ (R04962, EC 2.3.1.85, 1.3.1.-). Catalysed by fatty acid synthase, animal type: 111502191, FASN1, 111503529, 111508240, 111508890, 111517530; mitochondrial enoyl-[acyl-carrier protein] reductase / trans-2-enoyl-CoA reductase: 111511798, 111513097, 111513098.
17. Decanoyl-[acp] + Malonyl-[acyl-carrier protein] <=> 3-Oxododecanoyl-[acp]. Decanoyl-[acp] + Malonyl-[acyl-carrier protein] <=> 3-Oxododecanoyl-[acp] + CO2 + Acyl-carrier protein (R04963, EC 2.3.1.179, 2.3.1.85). Catalysed by fatty acid synthase, animal type: 111502191, FASN1, 111503529, 111508240, 111508890, 111517530; 3-oxoacyl-[acyl-carrier-protein] synthase II: 111502682.
18. 3-Oxododecanoyl-[acp] <=> (3R)-3-Hydroxydodecanoyl-[acyl-carrier protein]. (3R)-3-Hydroxydodecanoyl-[acyl-carrier protein] + NADP+ <=> 3-Oxododecanoyl-[acp] + NADPH + H+ (R04964, EC 2.3.1.85). Catalysed by fatty acid synthase, animal type: 111502191, FASN1, 111503529, 111508240, 111508890, 111517530.
19. (3R)-3-Hydroxydodecanoyl-[acyl-carrier protein] <=> trans-Dodec-2-enoyl-[acp]. (3R)-3-Hydroxydodecanoyl-[acyl-carrier protein] <=> trans-Dodec-2-enoyl-[acp] + H2O (R04965, EC 2.3.1.85). Catalysed by fatty acid synthase, animal type: 111502191, FASN1, 111503529, 111508240, 111508890, 111517530.
20. trans-Dodec-2-enoyl-[acp] <=> Dodecanoyl-[acyl-carrier protein]. Dodecanoyl-[acyl-carrier protein] + NADP+ <=> trans-Dodec-2-enoyl-[acp] + NADPH + H+ (R04725, EC 2.3.1.85, 1.3.1.-). Catalysed by fatty acid synthase, animal type: 111502191, FASN1, 111503529, 111508240, 111508890, 111517530; mitochondrial enoyl-[acyl-carrier protein] reductase / trans-2-enoyl-CoA reductase: 111511798, 111513097, 111513098.
21. Dodecanoyl-[acyl-carrier protein] + Malonyl-[acyl-carrier protein] <=> 3-Oxotetradecanoyl-[acp]. Dodecanoyl-[acyl-carrier protein] + Malonyl-[acyl-carrier protein] <=> 3-Oxotetradecanoyl-[acp] + CO2 + Acyl-carrier protein (R04726, EC 2.3.1.179, 2.3.1.85). Catalysed by fatty acid synthase, animal type: 111502191, FASN1, 111503529, 111508240, 111508890, 111517530; 3-oxoacyl-[acyl-carrier-protein] synthase II: 111502682.
22. 3-Oxotetradecanoyl-[acp] <=> (3R)-3-Hydroxytetradecanoyl-[acyl-carrier protein]. (3R)-3-Hydroxytetradecanoyl-[acyl-carrier protein] + NADP+ <=> 3-Oxotetradecanoyl-[acp] + NADPH + H+ (R04566, EC 2.3.1.85). Catalysed by fatty acid synthase, animal type: 111502191, FASN1, 111503529, 111508240, 111508890, 111517530.
23. (3R)-3-Hydroxytetradecanoyl-[acyl-carrier protein] <=> trans-Tetradec-2-enoyl-[acp]. (3R)-3-Hydroxytetradecanoyl-[acyl-carrier protein] <=> trans-Tetradec-2-enoyl-[acp] + H2O (R04568, EC 2.3.1.85). Catalysed by fatty acid synthase, animal type: 111502191, FASN1, 111503529, 111508240, 111508890, 111517530.
24. trans-Tetradec-2-enoyl-[acp] <=> Tetradecanoyl-[acp]. Tetradecanoyl-[acp] + NADP+ <=> trans-Tetradec-2-enoyl-[acp] + NADPH + H+ (R04967, EC 2.3.1.85, 1.3.1.-). Catalysed by fatty acid synthase, animal type: 111502191, FASN1, 111503529, 111508240, 111508890, 111517530; mitochondrial enoyl-[acyl-carrier protein] reductase / trans-2-enoyl-CoA reductase: 111511798, 111513097, 111513098.
25. Tetradecanoyl-[acp] + Malonyl-[acyl-carrier protein] <=> 3-Oxohexadecanoyl-[acp]. Tetradecanoyl-[acp] + Malonyl-[acyl-carrier protein] <=> 3-Oxohexadecanoyl-[acp] + CO2 + Acyl-carrier protein (R04968, EC 2.3.1.179, 2.3.1.85). Catalysed by fatty acid synthase, animal type: 111502191, FASN1, 111503529, 111508240, 111508890, 111517530; 3-oxoacyl-[acyl-carrier-protein] synthase II: 111502682.
26. 3-Oxohexadecanoyl-[acp] <=> (3R)-3-Hydroxypalmitoyl-[acyl-carrier protein]. (3R)-3-Hydroxypalmitoyl-[acyl-carrier protein] + NADP+ <=> 3-Oxohexadecanoyl-[acp] + NADPH + H+ (R04543, EC 2.3.1.85). Catalysed by fatty acid synthase, animal type: 111502191, FASN1, 111503529, 111508240, 111508890, 111517530.
27. (3R)-3-Hydroxypalmitoyl-[acyl-carrier protein] <=> trans-Hexadec-2-enoyl-[acp]. (3R)-3-Hydroxypalmitoyl-[acyl-carrier protein] <=> trans-Hexadec-2-enoyl-[acp] + H2O (R04544, EC 2.3.1.85). Catalysed by fatty acid synthase, animal type: 111502191, FASN1, 111503529, 111508240, 111508890, 111517530.
28. trans-Hexadec-2-enoyl-[acp] <=> Hexadecanoyl-[acp]. Hexadecanoyl-[acp] + NADP+ <=> trans-Hexadec-2-enoyl-[acp] + NADPH + H+ (R04970, EC 2.3.1.85, 1.3.1.-). Catalysed by fatty acid synthase, animal type: 111502191, FASN1, 111503529, 111508240, 111508890, 111517530; mitochondrial enoyl-[acyl-carrier protein] reductase / trans-2-enoyl-CoA reductase: 111511798, 111513097, 111513098.

[beta-Oxidation (module M00087, complete in this genome)]
1. Palmitoyl-CoA <=> trans-Hexadec-2-enoyl-CoA. Palmitoyl-CoA + FAD <=> trans-Hexadec-2-enoyl-CoA + FADH2 (R01279, EC 1.3.3.6, 1.3.8.7). Catalysed by acyl-CoA oxidase: 111503381, 111504524, 111514723; acyl-CoA dehydrogenase: 111502638, Mcad (111504851), 111506878.
2. trans-Hexadec-2-enoyl-CoA <=> (S)-3-Hydroxyhexadecanoyl-CoA. (S)-3-Hydroxyhexadecanoyl-CoA <=> trans-Hexadec-2-enoyl-CoA + H2O (R04738, EC 4.2.1.17). Catalysed by enoyl-CoA hydratase: 111505520, 111511324; enoyl-CoA hydratase / long-chain 3-hydroxyacyl-CoA dehydrogenase: Mtpalpha (111505103).
3. (S)-3-Hydroxyhexadecanoyl-CoA <=> 3-Oxopalmitoyl-CoA. (S)-3-Hydroxyhexadecanoyl-CoA + NAD+ <=> 3-Oxopalmitoyl-CoA + NADH + H+ (R04737, EC 1.1.1.211, 1.1.1.35). Catalysed by 3-hydroxyacyl-CoA dehydrogenase: 111509478, 111517440; enoyl-CoA hydratase / long-chain 3-hydroxyacyl-CoA dehydrogenase: Mtpalpha.
4. 3-Oxopalmitoyl-CoA <=> Tetradecanoyl-CoA + Acetyl-CoA. Tetradecanoyl-CoA + Acetyl-CoA <=> CoA + 3-Oxopalmitoyl-CoA (R03991, EC 2.3.1.16). Catalysed by acetyl-CoA acyltransferase 2: 111504790, 111504795; acetyl-CoA acyltransferase: Mtpbeta (111502548).
5. Tetradecanoyl-CoA <=> trans-Tetradec-2-enoyl-CoA. Tetradecanoyl-CoA + FAD <=> trans-Tetradec-2-enoyl-CoA + FADH2 (R03990, EC 1.3.3.6, 1.3.8.7). Catalysed by acyl-CoA oxidase: 111503381, 111504524, 111514723; acyl-CoA dehydrogenase: 111502638, Mcad, 111506878.
6. trans-Tetradec-2-enoyl-CoA <=> (S)-3-Hydroxytetradecanoyl-CoA. (S)-3-Hydroxytetradecanoyl-CoA <=> trans-Tetradec-2-enoyl-CoA + H2O (R04740, EC 4.2.1.17). Catalysed by enoyl-CoA hydratase: 111505520, 111511324; enoyl-CoA hydratase / long-chain 3-hydroxyacyl-CoA dehydrogenase: Mtpalpha.
7. (S)-3-Hydroxytetradecanoyl-CoA <=> 3-Oxotetradecanoyl-CoA. (S)-3-Hydroxytetradecanoyl-CoA + NAD+ <=> 3-Oxotetradecanoyl-CoA + NADH (R04739, EC 1.1.1.211, 1.1.1.35). Catalysed by 3-hydroxyacyl-CoA dehydrogenase: 111509478, 111517440; enoyl-CoA hydratase / long-chain 3-hydroxyacyl-CoA dehydrogenase: Mtpalpha.
8. 3-Oxotetradecanoyl-CoA <=> Lauroyl-CoA + Acetyl-CoA. Lauroyl-CoA + Acetyl-CoA <=> CoA + 3-Oxotetradecanoyl-CoA (R03858, EC 2.3.1.16). Catalysed by acetyl-CoA acyltransferase 2: 111504790, 111504795; acetyl-CoA acyltransferase: Mtpbeta.
9. Lauroyl-CoA <=> 2-trans-Dodecenoyl-CoA. Lauroyl-CoA + FAD <=> 2-trans-Dodecenoyl-CoA + FADH2 (R03857, EC 1.3.3.6, 1.3.8.7). Catalysed by acyl-CoA oxidase: 111503381, 111504524, 111514723; acyl-CoA dehydrogenase: 111502638, Mcad, 111506878.
10. 2-trans-Dodecenoyl-CoA <=> (S)-3-Hydroxydodecanoyl-CoA. (S)-3-Hydroxydodecanoyl-CoA <=> 2-trans-Dodecenoyl-CoA + H2O (R04170, EC 4.2.1.17). Catalysed by enoyl-CoA hydratase: 111505520, 111511324; enoyl-CoA hydratase / long-chain 3-hydroxyacyl-CoA dehydrogenase: Mtpalpha.
11. (S)-3-Hydroxydodecanoyl-CoA <=> 3-Oxododecanoyl-CoA. (S)-3-Hydroxydodecanoyl-CoA + NAD+ <=> 3-Oxododecanoyl-CoA + NADH + H+ (R04741, EC 1.1.1.211, 1.1.1.35). Catalysed by 3-hydroxyacyl-CoA dehydrogenase: 111509478, 111517440; enoyl-CoA hydratase / long-chain 3-hydroxyacyl-CoA dehydrogenase: Mtpalpha.
12. 3-Oxododecanoyl-CoA <=> Decanoyl-CoA + Acetyl-CoA. Decanoyl-CoA + Acetyl-CoA <=> CoA + 3-Oxododecanoyl-CoA (R04742, EC 2.3.1.16). Catalysed by acetyl-CoA acyltransferase 2: 111504790, 111504795; acetyl-CoA acyltransferase: Mtpbeta.
13. Decanoyl-CoA <=> trans-Dec-2-enoyl-CoA. Decanoyl-CoA + FAD <=> trans-Dec-2-enoyl-CoA + FADH2 (R04754, EC 1.3.3.6, 1.3.8.7). Catalysed by acyl-CoA oxidase: 111503381, 111504524, 111514723; acyl-CoA dehydrogenase: 111502638, Mcad, 111506878.
14. trans-Dec-2-enoyl-CoA <=> (S)-Hydroxydecanoyl-CoA. (S)-Hydroxydecanoyl-CoA <=> trans-Dec-2-enoyl-CoA + H2O (R04744, EC 4.2.1.17). Catalysed by enoyl-CoA hydratase: 111505520, 111511324; enoyl-CoA hydratase / long-chain 3-hydroxyacyl-CoA dehydrogenase: Mtpalpha.
15. (S)-Hydroxydecanoyl-CoA <=> 3-Oxodecanoyl-CoA. (S)-Hydroxydecanoyl-CoA + NAD+ <=> 3-Oxodecanoyl-CoA + NADH + H+ (R04743, EC 1.1.1.211, 1.1.1.35). Catalysed by 3-hydroxyacyl-CoA dehydrogenase: 111509478, 111517440; enoyl-CoA hydratase / long-chain 3-hydroxyacyl-CoA dehydrogenase: Mtpalpha.
16. 3-Oxodecanoyl-CoA <=> Octanoyl-CoA + Acetyl-CoA. Octanoyl-CoA + Acetyl-CoA <=> CoA + 3-Oxodecanoyl-CoA (R03778, EC 2.3.1.16). Catalysed by acetyl-CoA acyltransferase 2: 111504790, 111504795; acetyl-CoA acyltransferase: Mtpbeta.
17. Octanoyl-CoA <=> trans-Oct-2-enoyl-CoA. Octanoyl-CoA + FAD <=> trans-Oct-2-enoyl-CoA + FADH2 (R03777, EC 1.3.3.6, 1.3.8.7). Catalysed by acyl-CoA oxidase: 111503381, 111504524, 111514723; acyl-CoA dehydrogenase: 111502638, Mcad, 111506878.
18. trans-Oct-2-enoyl-CoA <=> (S)-3-Hydroxyoctanoyl-CoA. (S)-3-Hydroxyoctanoyl-CoA <=> trans-Oct-2-enoyl-CoA + H2O (R04746, EC 4.2.1.17). Catalysed by enoyl-CoA hydratase: 111505520, 111511324; enoyl-CoA hydratase / long-chain 3-hydroxyacyl-CoA dehydrogenase: Mtpalpha.
19. (S)-3-Hydroxyoctanoyl-CoA <=> 3-Oxooctanoyl-CoA. (S)-3-Hydroxyoctanoyl-CoA + NAD+ <=> 3-Oxooctanoyl-CoA + NADH + H+ (R04745, EC 1.1.1.211, 1.1.1.35). Catalysed by 3-hydroxyacyl-CoA dehydrogenase: 111509478, 111517440; enoyl-CoA hydratase / long-chain 3-hydroxyacyl-CoA dehydrogenase: Mtpalpha.
20. 3-Oxooctanoyl-CoA <=> Hexanoyl-CoA + Acetyl-CoA. Hexanoyl-CoA + Acetyl-CoA <=> CoA + 3-Oxooctanoyl-CoA (R04747, EC 2.3.1.16). Catalysed by acetyl-CoA acyltransferase 2: 111504790, 111504795; acetyl-CoA acyltransferase: Mtpbeta.
21. Hexanoyl-CoA <=> trans-Hex-2-enoyl-CoA. Hexanoyl-CoA + FAD <=> trans-Hex-2-enoyl-CoA + FADH2 (R04751, EC 1.3.3.6, 1.3.8.1, 1.3.8.5, 1.3.8.7). Catalysed by acyl-CoA oxidase: 111503381, 111504524, 111514723; butyryl-CoA dehydrogenase: 111504464, 111506753; acyl-CoA dehydrogenase: 111502638, Mcad, 111506878; short-chain 2-methylacyl-CoA dehydrogenase: 111506372.
22. trans-Hex-2-enoyl-CoA <=> (S)-Hydroxyhexanoyl-CoA. (S)-Hydroxyhexanoyl-CoA <=> trans-Hex-2-enoyl-CoA + H2O (R04749, EC 4.2.1.17). Catalysed by enoyl-CoA hydratase: 111505520, 111511324; enoyl-CoA hydratase / long-chain 3-hydroxyacyl-CoA dehydrogenase: Mtpalpha.
23. (S)-Hydroxyhexanoyl-CoA <=> 3-Oxohexanoyl-CoA. (S)-Hydroxyhexanoyl-CoA + NAD+ <=> 3-Oxohexanoyl-CoA + NADH + H+ (R04748, EC 1.1.1.211, 1.1.1.35). Catalysed by 3-hydroxyacyl-CoA dehydrogenase: 111509478, 111517440; enoyl-CoA hydratase / long-chain 3-hydroxyacyl-CoA dehydrogenase: Mtpalpha.
24. 3-Oxohexanoyl-CoA <=> Butanoyl-CoA + Acetyl-CoA. Acetyl-CoA + Butanoyl-CoA <=> CoA + 3-Oxohexanoyl-CoA (R01177, EC 2.3.1.16, 2.3.1.9). Catalysed by acetyl-CoA C-acetyltransferase: Acat1 (111510611), Acat2 (111514926); acetyl-CoA acyltransferase 2: 111504790, 111504795; acetyl-CoA acyltransferase: Mtpbeta.
25. Butanoyl-CoA <=> Crotonoyl-CoA. Butanoyl-CoA + FAD <=> FADH2 + Crotonoyl-CoA (R01175, EC 1.3.3.6, 1.3.8.1, 1.3.8.7). Catalysed by acyl-CoA oxidase: 111503381, 111504524, 111514723; butyryl-CoA dehydrogenase: 111504464, 111506753; acyl-CoA dehydrogenase: 111502638, Mcad, 111506878; short-chain 2-methylacyl-CoA dehydrogenase: 111506372.
26. Crotonoyl-CoA <=> (S)-3-Hydroxybutanoyl-CoA. (S)-3-Hydroxybutanoyl-CoA <=> Crotonoyl-CoA + H2O (R03026, EC 4.2.1.17). Catalysed by enoyl-CoA hydratase: 111505520, 111511324; enoyl-CoA hydratase / long-chain 3-hydroxyacyl-CoA dehydrogenase: Mtpalpha.
27. (S)-3-Hydroxybutanoyl-CoA <=> Acetoacetyl-CoA. (S)-3-Hydroxybutanoyl-CoA + NAD+ <=> Acetoacetyl-CoA + NADH + H+ (R01975, EC 1.1.1.35). Catalysed by 3-hydroxyacyl-CoA dehydrogenase: 111509478, 111517440.
28. Acetoacetyl-CoA <=> Acetyl-CoA. 2 Acetyl-CoA <=> CoA + Acetoacetyl-CoA (R00238, EC 2.3.1.16, 2.3.1.9). Catalysed by acetyl-CoA C-acetyltransferase: Acat1, Acat2; acetyl-CoA acyltransferase 2: 111504790, 111504795; acetyl-CoA acyltransferase: Mtpbeta.

[Fatty acid elongation in mitochondria (module M00085, complete in this genome)]
1. Acyl-CoA + Acetyl-CoA => 3-Oxoacyl-CoA. Acyl-CoA + Acetyl-CoA <=> CoA + 3-Oxoacyl-CoA (R00391, EC 2.3.1.16). Catalysed by acetyl-CoA acyltransferase 2: 111504790, 111504795; acetyl-CoA acyltransferase: Mtpbeta.
2. 3-Oxoacyl-CoA => (3S)-3-Hydroxyacyl-CoA. (3S)-3-Hydroxyacyl-CoA + NAD+ <=> 3-Oxoacyl-CoA + NADH + H+ (R01778, EC 1.1.1.211, 1.1.1.35). Catalysed by 3-hydroxyacyl-CoA dehydrogenase: 111509478, 111517440; enoyl-CoA hydratase / long-chain 3-hydroxyacyl-CoA dehydrogenase: Mtpalpha.
3. (3S)-3-Hydroxyacyl-CoA => trans-2,3-Dehydroacyl-CoA. (3S)-3-Hydroxyacyl-CoA <=> trans-2,3-Dehydroacyl-CoA + H2O (R02685, EC 4.2.1.17). Catalysed by enoyl-CoA hydratase: 111505520, 111511324; enoyl-CoA hydratase / long-chain 3-hydroxyacyl-CoA dehydrogenase: Mtpalpha.
4. trans-2,3-Dehydroacyl-CoA => Acyl-CoA. Acyl-CoA + NADP+ <=> trans-2,3-Dehydroacyl-CoA + NADPH + H+ (R07162, EC 1.3.1.38). Catalysed by mitochondrial enoyl-[acyl-carrier protein] reductase / trans-2-enoyl-CoA reductase: 111511798, 111513097, 111513098.
5. From the substrate of step 1: Butanoyl-CoA + Acetyl-CoA <=> 3-Oxohexanoyl-CoA. Reaction R01177 (Acat1, Acat2, 111504790, 111504795, Mtpbeta), as in step 24 of module M00087.
6. 3-Oxohexanoyl-CoA <=> (S)-Hydroxyhexanoyl-CoA. Reaction R04748 (111509478, 111517440, Mtpalpha), as in step 23 of module M00087.
7. (S)-Hydroxyhexanoyl-CoA <=> trans-Hex-2-enoyl-CoA. Reaction R04749 (111505520, 111511324, Mtpalpha), as in step 22 of module M00087.
8. trans-Hex-2-enoyl-CoA <=> Hexanoyl-CoA. trans-Hex-2-enoyl-CoA + NADPH + H+ <=> Hexanoyl-CoA + NADP+ (R06985, EC 1.3.1.38). Catalysed by mitochondrial enoyl-[acyl-carrier protein] reductase / trans-2-enoyl-CoA reductase: 111511798, 111513097, 111513098.
9. Hexanoyl-CoA + Acetyl-CoA <=> 3-Oxooctanoyl-CoA. Reaction R04747 (111504790, 111504795, Mtpbeta), as in step 20 of module M00087.
10. 3-Oxooctanoyl-CoA <=> (S)-3-Hydroxyoctanoyl-CoA. Reaction R04745 (111509478, 111517440, Mtpalpha), as in step 19 of module M00087.
11. (S)-3-Hydroxyoctanoyl-CoA <=> trans-Oct-2-enoyl-CoA. Reaction R04746 (111505520, 111511324, Mtpalpha), as in step 18 of module M00087.
12. trans-Oct-2-enoyl-CoA <=> Octanoyl-CoA. Octanoyl-CoA + NADP+ <=> trans-Oct-2-enoyl-CoA + NADPH + H+ (R03776, EC 1.3.1.38). Catalysed by mitochondrial enoyl-[acyl-carrier protein] reductase / trans-2-enoyl-CoA reductase: 111511798, 111513097, 111513098.
13. Octanoyl-CoA + Acetyl-CoA <=> 3-Oxodecanoyl-CoA. Reaction R03778 (111504790, 111504795, Mtpbeta), as in step 16 of module M00087.
14. 3-Oxodecanoyl-CoA <=> (S)-Hydroxydecanoyl-CoA. Reaction R04743 (111509478, 111517440, Mtpalpha), as in step 15 of module M00087.
15. (S)-Hydroxydecanoyl-CoA <=> trans-Dec-2-enoyl-CoA. Reaction R04744 (111505520, 111511324, Mtpalpha), as in step 14 of module M00087.
16. trans-Dec-2-enoyl-CoA <=> Decanoyl-CoA. Decanoyl-CoA + NADP+ <=> trans-Dec-2-enoyl-CoA + NADPH + H+ (R04753, EC 1.3.1.38). Catalysed by mitochondrial enoyl-[acyl-carrier protein] reductase / trans-2-enoyl-CoA reductase: 111511798, 111513097, 111513098.
17. Decanoyl-CoA + Acetyl-CoA <=> 3-Oxododecanoyl-CoA. Reaction R04742 (111504790, 111504795, Mtpbeta), as in step 12 of module M00087.
18. 3-Oxododecanoyl-CoA <=> (S)-3-Hydroxydodecanoyl-CoA. Reaction R04741 (111509478, 111517440, Mtpalpha), as in step 11 of module M00087.
19. (S)-3-Hydroxydodecanoyl-CoA <=> 2-trans-Dodecenoyl-CoA. Reaction R04170 (111505520, 111511324, Mtpalpha), as in step 10 of module M00087.
20. 2-trans-Dodecenoyl-CoA <=> Lauroyl-CoA. Lauroyl-CoA + NADP+ <=> 2-trans-Dodecenoyl-CoA + NADPH + H+ (R03856, EC 1.3.1.38). Catalysed by mitochondrial enoyl-[acyl-carrier protein] reductase / trans-2-enoyl-CoA reductase: 111511798, 111513097, 111513098.
21. Lauroyl-CoA + Acetyl-CoA <=> 3-Oxotetradecanoyl-CoA. Reaction R03858 (111504790, 111504795, Mtpbeta), as in step 8 of module M00087.
22. 3-Oxotetradecanoyl-CoA <=> (S)-3-Hydroxytetradecanoyl-CoA. Reaction R04739 (111509478, 111517440, Mtpalpha), as in step 7 of module M00087.
23. (S)-3-Hydroxytetradecanoyl-CoA <=> trans-Tetradec-2-enoyl-CoA. Reaction R04740 (111505520, 111511324, Mtpalpha), as in step 6 of module M00087.
24. trans-Tetradec-2-enoyl-CoA <=> Tetradecanoyl-CoA. Tetradecanoyl-CoA + NADP+ <=> trans-Tetradec-2-enoyl-CoA + NADPH + H+ (R03989, EC 1.3.1.38). Catalysed by mitochondrial enoyl-[acyl-carrier protein] reductase / trans-2-enoyl-CoA reductase: 111511798, 111513097, 111513098.
25. Tetradecanoyl-CoA + Acetyl-CoA <=> 3-Oxopalmitoyl-CoA. Reaction R03991 (111504790, 111504795, Mtpbeta), as in step 4 of module M00087.
26. 3-Oxopalmitoyl-CoA <=> (S)-3-Hydroxyhexadecanoyl-CoA. Reaction R04737 (111509478, 111517440, Mtpalpha), as in step 3 of module M00087.
27. (S)-3-Hydroxyhexadecanoyl-CoA <=> trans-Hexadec-2-enoyl-CoA. Reaction R04738 (111505520, 111511324, Mtpalpha), as in step 2 of module M00087.
28. trans-Hexadec-2-enoyl-CoA <=> Palmitoyl-CoA. Palmitoyl-CoA + NADP+ <=> trans-Hexadec-2-enoyl-CoA + NADPH + H+ (R01278, EC 1.3.1.38). Catalysed by mitochondrial enoyl-[acyl-carrier protein] reductase / trans-2-enoyl-CoA reductase: 111511798, 111513097, 111513098.

[Citrate cycle (TCA cycle, Krebs cycle) (module M00009, complete in this genome)]
1. Acetyl-CoA + Oxaloacetate <=> Citrate. Citrate + CoA <=> Acetyl-CoA + H2O + Oxaloacetate (R00351, EC 2.3.3.1). Catalysed by citrate synthase: 111504030.
2. Citrate <=> Isocitrate. Citrate <=> cis-Aconitate + H2O (R01325, EC 4.2.1.3). Catalysed by aconitate hydratase: 111503605, 111510284, 111510288, 111510290, 111514798, 111516117. Then: Isocitrate <=> cis-Aconitate + H2O (R01900, EC 4.2.1.3). Catalysed by aconitate hydratase: 111503605, 111510284, 111510288, 111510290, 111514798, 111516117. Alternatively: Citrate <=> Isocitrate (R01324, EC 4.2.1.3). Catalysed by aconitate hydratase: 111503605, 111510284, 111510288, 111510290, 111514798, 111516117.
3. Isocitrate <=> 2-Oxoglutarate. Isocitrate + NADP+ <=> Oxalosuccinate + NADPH + H+ (R01899, EC 1.1.1.42). Catalysed by isocitrate dehydrogenase: 111505676, Idh (111508501). Then: Oxalosuccinate <=> 2-Oxoglutarate + CO2 (R00268, EC 1.1.1.42). Catalysed by isocitrate dehydrogenase: 111505676, Idh. Alternatively: Isocitrate + NADP+ <=> 2-Oxoglutarate + CO2 + NADPH + H+ (R00267, EC 1.1.1.42). Catalysed by isocitrate dehydrogenase: 111505676, Idh. Alternatively: Isocitrate + NAD+ <=> 2-Oxoglutarate + CO2 + NADH + H+ (R00709, EC 1.1.1.41). Catalysed by isocitrate dehydrogenase (NAD+): Idh3b (111507696), Idh3a (111509624), 111511215, 111512336.
4. 2-Oxoglutarate + Enzyme N6-(lipoyl)lysine => [Dihydrolipoyllysine-residue succinyltransferase] S-succinyldihydrolipoyllysine. 2-Oxoglutarate + Thiamin diphosphate <=> 3-Carboxy-1-hydroxypropyl-ThPP + CO2 (R00621, EC 1.2.4.2). Catalysed by 2-oxoglutarate dehydrogenase E1 component: 111502030, 111513440. Then: 3-Carboxy-1-hydroxypropyl-ThPP + Enzyme N6-(lipoyl)lysine <=> [Dihydrolipoyllysine-residue succinyltransferase] S-succinyldihydrolipoyllysine + Thiamin diphosphate (R03316, EC 1.2.4.2). Catalysed by 2-oxoglutarate dehydrogenase E1 component: 111502030, 111513440. Alternatively: 2-Oxoglutarate + Enzyme N6-(lipoyl)lysine <=> [Dihydrolipoyllysine-residue succinyltransferase] S-succinyldihydrolipoyllysine + CO2 (R01700, EC 1.2.4.2). Catalysed by 2-oxoglutarate dehydrogenase E1 component: 111502030, 111513440.
5. [Dihydrolipoyllysine-residue succinyltransferase] S-succinyldihydrolipoyllysine => Succinyl-CoA + Enzyme N6-(dihydrolipoyl)lysine. Succinyl-CoA + Enzyme N6-(dihydrolipoyl)lysine <=> CoA + [Dihydrolipoyllysine-residue succinyltransferase] S-succinyldihydrolipoyllysine (R02570, EC 2.3.1.61). Catalysed by 2-oxoglutarate dehydrogenase E2 component (dihydrolipoamide succinyltransferase): 111506026.
6. Enzyme N6-(dihydrolipoyl)lysine <=> Enzyme N6-(lipoyl)lysine. Enzyme N6-(dihydrolipoyl)lysine + NAD+ <=> Enzyme N6-(lipoyl)lysine + NADH + H+ (R07618, EC 1.8.1.4). Catalysed by dihydrolipoyl dehydrogenase: 111511659.
7. Succinyl-CoA <=> Succinate. GTP + Succinate + CoA <=> GDP + Orthophosphate + Succinyl-CoA (R00432, EC 6.2.1.4). Catalysed by succinyl-CoA synthetase alpha subunit: Scsalpha1 (111504098), 111508033, 111516307; succinyl-CoA synthetase beta subunit: ScsbetaA (111509952), ScsbetaG (111510761). Alternatively: ITP + Succinate + CoA <=> IDP + Orthophosphate + Succinyl-CoA (R00727, EC 6.2.1.4). Catalysed by succinyl-CoA synthetase alpha subunit: Scsalpha1, 111508033, 111516307; succinyl-CoA synthetase beta subunit: ScsbetaA, ScsbetaG.
8. Succinate <=> Fumarate. Quinone + Succinate <=> Hydroquinone + Fumarate (R02164, EC 1.3.5.1). Catalysed by succinate dehydrogenase (ubiquinone) flavoprotein subunit: 111511757, 111517422; succinate dehydrogenase (ubiquinone) iron-sulfur subunit: 111506533, SdhB (111516110), 111516339; succinate dehydrogenase (ubiquinone) cytochrome b560 subunit: 111510414; succinate dehydrogenase (ubiquinone) membrane anchor subunit: SdhD (111514109).
9. Fumarate <=> (S)-Malate. (S)-Malate <=> Fumarate + H2O (R01082, EC 4.2.1.2). Catalysed by fumarate hydratase, class II: 111505789.
10. (S)-Malate <=> Oxaloacetate. (S)-Malate + NAD+ <=> Oxaloacetate + NADH + H+ (R00342, EC 1.1.1.37). Catalysed by malate dehydrogenase: Mdh1 (111505613); malate dehydrogenase: 111502607, Mdh2 (111507077), 111510802, 111511505.

[Pentose phosphate pathway (Pentose phosphate cycle) (module M00004, complete in this genome)]
1. beta-D-Glucose 6-phosphate <=> D-Glucono-1,5-lactone 6-phosphate. beta-D-Glucose 6-phosphate + NADP+ <=> D-Glucono-1,5-lactone 6-phosphate + NADPH + H+ (R02736, EC 1.1.1.363, 1.1.1.49). Catalysed by glucose-6-phosphate 1-dehydrogenase: 111511216, Zw (111517786). Alternatively: beta-D-Glucose 6-phosphate + NAD+ <=> D-Glucono-1,5-lactone 6-phosphate + NADH + H+ (R10907, EC 1.1.1.363). Catalysed by glucose-6-phosphate 1-dehydrogenase: 111511216, Zw.
2. D-Glucono-1,5-lactone 6-phosphate <=> 6-Phospho-D-gluconate. D-Glucono-1,5-lactone 6-phosphate + H2O <=> 6-Phospho-D-gluconate (R02035, EC 3.1.1.31). Catalysed by 6-phosphogluconolactonase: Pgls (111513910).
3. 6-Phospho-D-gluconate <=> D-Ribulose 5-phosphate. 6-Phospho-D-gluconate + NADP+ <=> D-Ribulose 5-phosphate + CO2 + NADPH + H+ (R01528, EC 1.1.1.44). Catalysed by 6-phosphogluconate dehydrogenase: Pgd (111503603). Alternatively: 6-Phospho-D-gluconate + NAD+ <=> D-Ribulose 5-phosphate + CO2 + NADH + H+ (R10221, EC 1.1.1.343). Catalysed by 6-phosphogluconate dehydrogenase: Pgd.
4. D-Ribulose 5-phosphate <=> D-Xylulose 5-phosphate (R01529, EC 5.1.3.1). Catalysed by ribulose-phosphate 3-epimerase: Rpe (111506646).
5. From the product of step 3: D-Ribulose 5-phosphate <=> D-Ribose 5-phosphate. D-Ribose 5-phosphate <=> D-Ribulose 5-phosphate (R01056, EC 5.3.1.6). Catalysed by ribose 5-phosphate isomerase A: Rpi (111517776).
6. D-Ribose 5-phosphate + D-Xylulose 5-phosphate <=> Sedoheptulose 7-phosphate + D-Glyceraldehyde 3-phosphate. Sedoheptulose 7-phosphate + D-Glyceraldehyde 3-phosphate <=> D-Ribose 5-phosphate + D-Xylulose 5-phosphate (R01641, EC 2.2.1.1). Catalysed by transketolase: 111509414, 111511994, 111511995.
7. Sedoheptulose 7-phosphate + D-Glyceraldehyde 3-phosphate <=> D-Erythrose 4-phosphate + D-Fructose 6-phosphate (R08575, EC 2.2.1.2). Catalysed by transaldolase: Taldo (111506139), 111512890.
8. D-Erythrose 4-phosphate + D-Xylulose 5-phosphate <=> D-Fructose 6-phosphate + D-Glyceraldehyde 3-phosphate. D-Fructose 6-phosphate + D-Glyceraldehyde 3-phosphate <=> D-Erythrose 4-phosphate + D-Xylulose 5-phosphate (R01067, EC 2.2.1.1). Catalysed by transketolase: 111509414, 111511994, 111511995.
9. D-Fructose 6-phosphate <=> alpha-D-Glucose 6-phosphate. alpha-D-Glucose 6-phosphate <=> D-Fructose 6-phosphate (R13199, EC 5.3.1.9). Catalysed by glucose-6-phosphate isomerase: Pgi (111507108).
10. alpha-D-Glucose 6-phosphate <=> beta-D-Glucose 6-phosphate (R02739, EC 5.1.3.15, 5.3.1.9). Catalysed by glucose-6-phosphate 1-epimerase: 111505360, 111508263, 111516985; glucose-6-phosphate isomerase: Pgi.

[De novo purine biosynthesis, PRPP + glutamine => IMP (module M00048, complete in this genome)]
1. 5-Phospho-alpha-D-ribose 1-diphosphate + L-Glutamine <=> 5-Phosphoribosylamine. 5-Phosphoribosylamine + Diphosphate + L-Glutamate <=> L-Glutamine + 5-Phospho-alpha-D-ribose 1-diphosphate + H2O (R01072, EC 2.4.2.14). Catalysed by amidophosphoribosyltransferase: 111507568, 111512242.
2. 5-Phosphoribosylamine <=> 5'-Phosphoribosylglycinamide. ATP + 5-Phosphoribosylamine + Glycine <=> ADP + Orthophosphate + 5'-Phosphoribosylglycinamide (R04144, EC 6.3.4.13). Catalysed by phosphoribosylamine--glycine ligase / phosphoribosylglycinamide formyltransferase / phosphoribosylformylglycinamidine cyclo-ligase: Gart (111513014).
3. 5'-Phosphoribosylglycinamide <=> 5'-Phosphoribosyl-N-formylglycinamide. 10-Formyltetrahydrofolate + 5'-Phosphoribosylglycinamide <=> Tetrahydrofolate + 5'-Phosphoribosyl-N-formylglycinamide (R04325, EC 2.1.2.2). Catalysed by phosphoribosylamine--glycine ligase / phosphoribosylglycinamide formyltransferase / phosphoribosylformylglycinamidine cyclo-ligase: Gart.
